Cardiolipin Biosynthesis CL(13:0/18:0/i-22:0/i-24:0) (SMP0195591)

Organism: Homo sapiens
Category: Metabolite Pathway / Metabolic

Summary
Cardiolipin (CL) is an important component of the inner mitochondrial membrane where it constitutes about 20% of the total lipid composition. It is essential for the optimal function of numerous enzymes that are involved in mitochondrial energy metabolism (Wikipedia). Cardiolipin biosynthesis occurs mainly in the mitochondria, but there also exists an alternative synthesis route for CDP-diacylglycerol that takes place in the endoplasmic reticulum. This second route may supplement this pathway. All membrane-localized enzymes are coloured dark green in the image. First, dihydroxyacetone phosphate (or glycerone phosphate) from glycolysis is used by the cytosolic enzyme glycerol-3-phosphate dehydrogenase [NAD(+)] to synthesize sn-glycerol 3-phosphate. Second, the mitochondrial outer membrane enzyme glycerol-3-phosphate acyltransferase esterifies an acyl-group to the sn-1 position of sn-glycerol 3-phosphate to form 1-acyl-sn-glycerol 3-phosphate (lysophosphatidic acid or LPA). Third, the enzyme 1-acyl-sn-glycerol-3-phosphate acyltransferase converts LPA into phosphatidic acid (PA or 1,2-diacyl-sn-glycerol 3-phosphate) by esterifying an acyl-group to the sn-2 position of the glycerol backbone. PA is then transferred to the inner mitochondrial membrane to continue cardiolipin synthesis. Fourth, magnesium-dependent phosphatidate cytidylyltransferase catalyzes the conversion of PA into CDP-diacylglycerol. Fifth, CDP-diacylglycerol--glycerol-3-phosphate 3-phosphatidyltransferase synthesizes phosphatidylglycerophosphate (PGP). Sixth, phosphatidylglycerophosphatase and protein-tyrosine phosphatase dephosphorylates PGP to form phosphatidylglycerol (PG). Last, cardiolipin synthase catalyzes the synthesis of cardiolipin by transferring a phosphatidyl group from a second CDP-diacylglycerol to PG. It requires a divalent metal cation cofactor.

Reactions among these elements
1. Dihydroxyacetone phosphate + NADH => Glycerol 3-phosphate + NAD; catalysed by Glycerol-3-phosphate dehydrogenase [NAD(+)], cytoplasmic (GPD1)

Proteins
Glycerol-3-phosphate dehydrogenase [NAD(+)], cytoplasmic (GPD1, P21695); 1-Acyl-sn-glycerol-3-phosphate acyltransferase epsilon (AGPAT5, Q9NUQ2); Phosphatidate cytidylyltransferase 2 (CDS2, O95674); CDP-diacylglycerol--glycerol-3-phosphate 3-phosphatidyltransferase, mitochondrial (PGS1, Q32NB8); Phosphatidylglycerophosphatase and protein-tyrosine phosphatase 1 (PTPMT1, Q8WUK0); Cardiolipin synthase (CRLS1, Q9UJA2); Glycerol-3-phosphate acyltransferase

Genes in the diagram
GPAM

Metabolites
CDP-DG(i-22:0/i-24:0); Coenzyme A; Cytidine monophosphate; Cytidine triphosphate; Dihydroxyacetone phosphate; Glycerol 3-phosphate; Hydrogen Ion; NAD; NADH; PG(16:0/16:0); Phosphate; Pyrophosphate; Stearoyl-CoA; Tridecanoyl-CoA; Water

References
PMID 16678169, PMID 21173190, PMID 22409430, PMID 16460752, PMID 24549054, PMID 7772607, PMID 14702039, PMID 17974005